One subsystem of AGORA2 Klebsiella pneumoniae UHKPC05, a genome-scale metabolic model of Klebsiella pneumoniae UHKPC05, version 2.01: 10 reactions and 4 genes.
Reactions are grouped by the subsystem they have in other AGORA2 strains.

1. 2-fluorobenzoate,NADH:oxygen oxidoreductase (1,2-hydroxylating)
   2-Fluorobenzoate + H+ + NADH + O2 -> 2-Fluorocyclohexadiene-cis,cis-1,2-diol-1-carboxylate + NAD+  (cytoplasm)
   Genes: WP_004151769.1

2. 2-fluorobenzoate,NADH:oxygen oxidoreductase (1,2-hydroxylating)
   2-Fluorobenzoate + H+ + NADH + O2 -> 6-Fluorocyclohexadiene-cis,cis-1,2-diol-1-carboxylate + NAD+  (cytoplasm)
   Genes: WP_004151769.1

3. 3-fluorobenzoate,NADH:oxygen oxidoreductase (1,2-hydroxylating)
   3-Fluorobenzoate + H+ + NADH + O2 -> 3-Fluorocyclohexadiene-cis,cis-1,2-diol-1-carboxylate + NAD+  (cytoplasm)
   Genes: WP_004151769.1

4. 3-fluorocyclohexadiene-cis,cis-1,2-diol-1-carboxylate:NAD+oxidoreductase (decarboxylating)
   3-Fluorocyclohexadiene-cis,cis-1,2-diol-1-carboxylate + NAD+ -> 3-Fluorocatechol + CO2 + NADH  (cytoplasm)
   Genes: WP_002893888.1

5. 3-fluorocatechol:oxygen 1,2-oxidoreductase
   3-Fluorocatechol + O2 <-> 2-Fluoro-cis,cis-muconate + 2 H+  (cytoplasm)
   Genes: Y968_RS21605 or WP_002906469.1

6. 3-fluorobenzoate,NADH:oxygen oxidoreductase (1,2-hydroxylating)
   3-Fluorobenzoate + H+ + NADH + O2 -> 5-Fluorocyclohexadiene-cis,cis-1,2-diol-1-carboxylate + NAD+  (cytoplasm)
   Genes: WP_004151769.1

7. 5-Fluorocyclohexadiene-cis,cis-1,2-diol-1-carboxylate:NAD+oxidoreductase (decarboxylating)
   5-Fluorocyclohexadiene-cis,cis-1,2-diol-1-carboxylate + NAD+ <-> 4-Fluorocatechol + CO2 + NADH  (cytoplasm)
   Genes: WP_002893888.1

8. 4-fluorocyclohexadiene-cis,cis-1,2-diol-1-carboxylate:NAD+oxidoreductase (decarboxylating)
   4-Fluorocyclohexadiene-cis,cis-1,2-diol-1-carboxylate + NAD+ <-> 4-Fluorocatechol + CO2 + NADH  (cytoplasm)
   Genes: WP_002893888.1

9. 4-fluorocatechol:oxygen 1,2-oxidoreductase
   4-Fluorocatechol + O2 <-> 3-Fluoro-cis,cis-muconate + 2 H+  (cytoplasm)
   Genes: WP_002906469.1 or Y968_RS21605

10. 4-fluorobenzoate,NADH:oxygen oxidoreductase (1,2-hydroxylating)
   4-Fluorobenzoate + H+ + NADH + O2 -> 4-Fluorocyclohexadiene-cis,cis-1,2-diol-1-carboxylate + NAD+  (cytoplasm)
   Genes: WP_004151769.1

Subsystem: Fluorobenzoate degradation